AGORA2 Helicobacter pylori GAMchJs106B: Fructose and mannose metabolism
Organism: Helicobacter pylori GAMchJs106B
10 reactions and 13 genes.
Reactions are grouped by the subsystem they have in other AGORA2 strains.

1. Fructose-2, 6-Bisphosphate 2-Phosphatase (FBP26), EC 3.1.3.46
   beta-D-fructofuranose 2,6-bisphosphate(4-) + H2O => D-Fructose 6-phosphate + phosphate  (cytoplasm)
   Genes: WP_001972173.1

2. Mannose-6-Phosphate Isomerase (MAN6PI), EC 5.3.1.8
   D-Mannose 6-phosphate <=> D-Fructose 6-phosphate  (cytoplasm)
   Genes: HMPREF1431_RS08870

3. Mannose-1-Phosphate Guanylyltransferase (GDP) (MAN1PT2), EC 2.7.7.22
   GDP + H+ + D-Mannose 1-phosphate => GDP-alpha-D-mannose(2-) + phosphate  (cytoplasm)
   Genes: HMPREF1431_RS08870 or HMPREF1431_RS08870

4. GDP-D-Mannose Dehydratase (GMAND), EC 4.2.1.47
   GDP-alpha-D-mannose(2-) => GDP-4-dehydro-6-deoxy-alpha-D-mannose(2-) + H2O  (cytoplasm)
   Genes: WP_001972083.1 or HMPREF1431_RS08875

5. GDP-L-Fucose Synthase (GFUCS), EC 1.1.1.271
   GDP-4-dehydro-6-deoxy-alpha-D-mannose(2-) + H+ + NADPH => GDP-L-fucose(2-) + NADP+  (cytoplasm)
   Genes: HMPREF1431_RS08880

6. Phosphomannomutase (PMANM), EC 5.4.2.8
   D-Mannose 1-phosphate <=> D-Mannose 6-phosphate  (cytoplasm)
   Genes: HMPREF1431_RS03805

7. salicylaldehyde:NAD+ oxidoreductase (SCALDOR)
   H2O + NAD+ + Salicylaldehyde <=> 2 H+ + NADH + Salicylic acid, o-Hydroxybenzoic acid  (cytoplasm)
   Genes: WP_001970972.1 or HMPREF1431_RS04015

8. xylose isomerase (XYLI2), EC 5.3.1.5
   D-glucose <=> D-Fructose  (cytoplasm)
   Genes: HMPREF1431_RS04125 or WP_001947309.1

9. Ketohexokinase (KHK), EC 2.7.1.3
   ATP + D-Fructose => ADP + D-Fructose 1-phosphate + H+  (cytoplasm)
   Genes: WP_002207675.1 or WP_025449472.1

10. D-Fructose 1-Phosphate D-Glyceraldehyde-3-Phosphate-Lyase (FBA2), EC 4.1.2.13
   D-Fructose 1-phosphate <=> Dihydroxyacetone phosphate + D-Glyceraldehyde  (cytoplasm)
   Genes: HMPREF1431_RS09515